Gut microbiome atlas model msp_0184, a genome-scale metabolic model of Culturomica massiliensis (metagenomic species pangenome msp_0184): subsystems with one or two reactions
The model file names no subsystems; reactions are grouped by the subsystem or pathway that their identifiers have in BiGG, VMH, KEGG or MetaCyc, so a group may be only a fragment of its pathway.

(aminomethyl)phosphonate degradation
- H2O + PPi -> 2 Phosphate + 2 H+ in the cytosol. Pyrophosphate phosphohydrolase (EC 3.6.1.1), no gene assigned.

nylon-6 oligomer degradation
- H2O + N-(6-Aminohexanoyl)-6-aminohexanoate <-> 2 Epsilcapramine in the cytosol. N-(6-Aminohexanoyl)-6-aminohexanoate amidohydrolase (EC 3.5.1.46), no gene assigned.

pyruvate fermentation to acetate and lactate I
- NAD + CoA + Pyruvate -> NADH + CO2 + Acetyl-CoA in the cytosol. pyruvate:NAD+ 2-oxidoreductase (CoA-acetylating) (EC 1.2.4.1, 1.8.1.4, 2.3.1.12, 1.2.1.51), no gene assigned.

superoxide radicals degradation
- 2 O2- -> O2 + H2O2 in the cytosol. Superoxide:superoxide oxidoreductase (EC 1.15.1.1), no gene assigned.

Carbon fixation pathways in prokaryotes
- NADH + H+ + Fumarate -> NAD + Succinate in the cytosol. succinate:NAD+ oxidoreductase (EC 1.3.1.6), no gene assigned.

superpathway of chorismate metabolism
- H2O + GTP -> Formate + H+ + 7,8-Dihydroneopterin 3'-triphosphate in the cytosol. GTP 7,8-8,9-dihydrolase (EC 3.5.4.16), no gene assigned.

S-methyl-5-thio-alpha-D-ribose 1-phosphate degradation II
- MTTL + O-Acetyl-L-homoserine -> Acetate + L-Methionine + H+ in the cytosol. O-Acetyl-L-homoserine acetate-lyase (adding methanethiol) (EC 2.5.1.49, 4.2.99.10), no gene assigned.

pentose phosphate pathway (oxidative branch) I
- NADP + D-glucose-6-phosphate <-> NADPH + H+ + 6-phospho-D-glucono-1-5-lactone in the cytosol. D-Glucose-6-phosphate:NADP+ 1-oxoreductase (EC 1.1.1.49), no gene assigned.

sorbitol biosynthesis II
- D-Glucose + D-Fructose -> Gluconolactone + Sorbitol in the cytosol. D-Glucose:D-fructose oxidoreductase (EC 1.1.99.28), no gene assigned.

beta-alanine biosynthesis II
- ATP + CoA + H+ + Propionate -> PPi + AMP + Propionyl-CoA in the cytosol. Propanoate:CoA ligase (AMP-forming) (EC 6.2.1.17, 6.2.1.1), no gene assigned.

glycerol degradation V
- Phosphoenolpyruvate + Glycerone -> Pyruvate + Glycerone-phosphate in the cytosol. Phosphoenolpyruvate:glycerone phosphotransferase (EC 2.7.1.121), no gene assigned.

choline-O-sulfate degradation
- H2O + Choline sulfate -> Sulfate + H+ + Choline in the cytosol. Choline sulfate sulfohydrolase (EC 3.1.6.6), no gene assigned.

Carbon fixation in photosynthetic organisms
- D-fructose-6-phosphate + Glyceraldehyde3-phosphate <-> D-Xylulose5-phosphate + D-Erythrose4-phosphate in the cytosol. D-Fructose 6-phosphate:D-glyceraldehyde-3-phosphate glycolaldehyde (EC 2.2.1.1), no gene assigned.
- Sedoheptulose 1,7-bisphosphate <-> Glycerone-phosphate + D-Erythrose4-phosphate in the cytosol. Sedoheptulose 1,7-bisphosphate D-glyceraldehyde-3-phosphate-lyase (EC 4.1.2.13), no gene assigned.

Fatty acid elongation
- CoA + 3-Oxohexanoyl-CoA -> Acetyl-CoA + Butyryl-CoA in the cytosol. Acetyl-CoA:acetyl-CoA C-acetyltransferase (EC 2.3.1.9, 2.3.1.16), no gene assigned.

Synthesis and degradation of ketone bodies
- HMG-CoA <-> Acetyl-CoA + Acetoacetate in the cytosol. (S)-3-Hydroxy-3-methylglutaryl-CoA acetoacetate-lyase (EC 4.1.3.4), no gene assigned.
- NAD + (R)-3-Hydroxybutanoate <-> NADH + H+ + Acetoacetate in the cytosol. (R)-3-Hydroxybutanoate:NAD+ oxidoreductase (EC 1.1.1.30), no gene assigned.

superpathway of (Kdo)2-lipid A biosynthesis
- D-Arabinose5-phosphate <-> D-Ribulose5-phosphate in the cytosol. D-Arabinose-5-phosphate ketol-isomerase (EC 5.3.1.13), no gene assigned.

succinoglycan biosynthesis
- UDP-galactose + Undecaprenylphosphate <-> UMP + alpha-D-Galactosyl-diphosphoundecaprenol in the cytosol. UDP galactose:undecaprenyl-phosphate galactose phosphotransferase (EC 2.7.8.6), no gene assigned.

D-arabinose degradation II
- D-Arabinose <-> D-Ribulose in the cytosol. D-Arabinose ketol-isomerase (EC 5.3.1.3), no gene assigned.

L-idonate degradation
- NADH + H+ + 5-Dehydrogluconate -> NAD + GLCN in the cytosol. D-Gluconate:NAD+ 5-oxidoreductase (EC 1.1.1.69), no gene assigned.
- NADPH + H+ + 5-Dehydrogluconate -> NADP + GLCN in the cytosol. D-Gluconate:NADP+ 5-oxidoreductase (EC 1.1.1.69), no gene assigned.

sedoheptulose bisphosphate bypass
- ATP + Sedoheptulose7-phosphate -> ADP + Sedoheptulose 1,7-bisphosphate in the cytosol. ATP:Sedoheptulose 7-phosphate 1-phosphotransferase (EC 2.7.1.11), no gene assigned.

L-lysine biosynthesis I
- Pyruvate + L-Aspartate4-semialdehyde -> 2 H2O + H+ + Dihydrodipicolinate in the cytosol. L-Aspartate-4-semialdehyde hydro-lyase (adding pyruvate and (EC 4.2.1.52), no gene assigned.

C5-Branched dibasic acid metabolism
- Succinyl-CoA + Itaconate <-> Succinate + Itaconyl-CoA in the cytosol. Succinyl-CoA:citramalate CoA-transferase (EC 2.8.3.7), no gene assigned.

phenylmercury acetate degradation
- NADP + Hg -> NADPH + H+ + Hg2+ in the cytosol. Hg:NADP+ oxidoreductase (EC 1.16.1.1), no gene assigned.

Ascorbate and aldarate metabolism
- 2 H2O + NAD + Glucurone -> NADH + 3 H+ + D-Glucarate in the cytosol. D-Glucuronolactone:NAD+ oxidoreductase (EC 1.2.1.3), no gene assigned.
- H2O + L-Galactose 1-phosphate -> Phosphate + H+ + L-Galactose in the cytosol. rxn07489 (EC 3.1.3.-), no gene assigned.

methylglyoxal degradation VI
- NADH + H+ + D-Lactaldehyde -> NAD + (R)-1,2-Propanediol in the cytosol. (R)-Propane-1,2-diol:NAD+ oxidoreductase (EC 1.1.1.77), no gene assigned.

superpathway of seleno-compound metabolism
- O-Acetyl-L-serine + Selenide <-> Acetate + H+ + Selenocysteine in the cytosol. O3-Acetyl-L-serine acetate-lyase (adding hydrogen sulfide) (EC 2.5.1.47), no gene assigned.

D-Arginine and D-ornithine metabolism
- H2O + NADP + 2,4-Diaminopentanoate <-> NADPH + NH3 + H+ + 2-Amino-4-oxopentanoate in the cytosol. D-threo-2,4-diaminopentanoate:NADP+ oxidoreductase(phosphorylating) (EC 1.2.1.12, 1.4.1.12), no gene assigned.

lactose degradation II
- H2O + 3-Ketolactose -> beta-D-Glucose + 3-Keto-beta-D-galactose in the cytosol. 3-Ketolactose galactohydrolase (EC 3.2.1.23), no gene assigned.

Phenylpropanoid biosynthesis
- H2O + beta-D-Glucosyl-2-coumarinate -> D-Glucose + 2-Coumarinate in the cytosol. beta-D-Glucosyl-2-coumarinate glucohydrolase (EC 3.2.1.21), no gene assigned.
- S-Adenosyl-L-methionine + 5-Hydroxyferuloyl-CoA <-> S-Adenosyl-homocysteine + H+ + Sinapoyl-CoA in the cytosol. S-adenosyl-L-methionine:caffeoyl-CoA 3-O-methyltransferase (EC 2.1.1.104), no gene assigned.

Caprolactam degradation
- NADPH + H+ + 6-Oxohexanoate -> NADP + 6-Hydroxyhexanoate in the cytosol. 6-Hydroxyhexanoate:NADP+ oxidoreductase (EC 1.1.1.2), no gene assigned.
- FADH2 + 5-Carboxy-2-pentenoyl-CoA -> FAD + Adipyl-CoA in the cytosol. dicarboxylate acyl-coa dehydrogenase (c6:0) (EC 1.3.99.-), no gene assigned.

Chlorocyclohexane and chlorobenzene degradation
- NAD + 2,5-Dichloro-2,5-cyclohexadiene-1,4-diol -> NADH + H+ + 2,5-Dichlorohydroquinone in the cytosol. 2,5-dichloro-2,5-cyclohexadiene-1,4-diol:NAD+ oxidoreductase (EC 1.3.1.-), no gene assigned.
- H2O + Chloroacetic acid <-> H+ + Cl- + Glycolate in the cytosol. Chloroacetic acid halidohydrolase (EC 3.8.1.2, 3.8.1.3), no gene assigned.

Polycyclic aromatic hydrocarbon degradation
- NAD + Phthalate-4,5-cis-dihydrodiol -> NADH + H+ + 4,5-Dihydroxyphthalate in the cytosol. cis-4,5-dihydroxycyclohexa-1(6),2-diene-1,2-dicarboxylate:NAD+ (EC 1.3.1.64), no gene assigned.

Xylene degradation
- H+ + 2-Oxo-5-methyl-cis-muconate -> CO2 + 2-Hydroxy-cis-hex-2,4-dienoate in the cytosol. 2-Oxo-5-methyl-cis-muconate carboxy-lyase (EC 4.1.1.77), no gene assigned.

Styrene degradation
- H2O + Acrylamide -> NH3 + Acrylate in the cytosol. AMID5 (EC 3.5.1.4), no gene assigned.
- NH3 + PACT -> 2 H2O + H+ + Benzyl cyanide in the cytosol. phenylacetonitrile aminohydrolase (EC 3.5.5.1), no gene assigned.

Atrazine degradation
- Cyanuric acid + 2-Propanamine -> H2O + H+ + N-Isopropylammelide in the cytosol. N-Isopropylammelide isopropylaminohydrolase (EC 3.5.99.4), no gene assigned.
- NH3 + Cyanuric acid -> H2O + H+ + Ammelide in the cytosol. N-isopropylammelide isopropylaminohydrolase (EC 3.5.99.4), no gene assigned.

poly(ribitol phosphate) wall teichoic acid biosynthesis I (B. subtilis)
- UDP-N-acetyl-D-mannosamine + Undecaprenyl diphospho N-acetyl-glucosamine <-> UDP + N-Acetyl-beta-D-mannosaminyl-1,4-N-acetyl-D- glucosaminyldiphosphoundecaprenol in the cytosol. UDP-N-acetyl-D-mannosamine:N-acetyl-beta-D- (EC 2.4.1.187), no gene assigned.

acetyl-CoA fermentation to butanoate II
- NADPH + H+ + Acetoacetyl-CoA -> NADP + 3-Hydroxybutanoyl-CoA in the cytosol. (S)-3-Hydroxybutanoyl-CoA:NADP+ oxidoreductase (EC 1.1.1.157), no gene assigned.

Butirosin and neomycin biosynthesis
- NADH + FMN + H+ -> NAD + FMNH2 in the cytosol. FMNH2:NAD+ oxidoreductase (EC 1.5.1.29), no gene assigned.
- NADPH + FMN + H+ -> NADP + FMNH2 in the cytosol. FMNH2:NADP+ oxidoreductase (EC 1.5.1.29), no gene assigned.

Biosynthesis of ansamycins
- ribose-5-phosphate + Aminofructose 6-phosphate -> Sedoheptulose7-phosphate + Iminoerythrose 4-phosphate in the cytosol. sedoheptulose-7-phosphate:D-glyceraldehyde-3-phosphate (EC 2.2.1.1), no gene assigned.

Biosynthesis of vancomycin group antibiotics
- H+ + Pyridoxamine phosphate + dTDP 1-ester with (6R)-5,6-dihydro-4-hydroxy-6-methyl-5-oxo-2H-pyran <-> Pyridoxal phosphate + dTDP-3-amino-2,3,6-trideoxy-D-threo-hexopyranos-4-ulose in the cytosol. rxn04480, no gene assigned.
- S-Adenosyl-L-methionine + dTDP-3-amino-2,3,6-trideoxy-D-threo-hexopyranos-4-ulose -> S-Adenosyl-homocysteine + H+ + dTDP-3-amino-2,3,6-trideoxy-C-methyl-D-erythro-hexopyranos-4-ulose in the cytosol. rxn04476, no gene assigned.

Naphthalene degradation
- NADH + H+ + 1-Naphthaldehyde -> NAD + 1-Naphthalenemethanol in the cytosol. alcohol:NAD+ oxidoreductase (EC 1.1.1.1), no gene assigned.
- NADH + H+ + 2-Naphthaldehyde -> NAD + (2-Naphthyl)methanol in the cytosol. alcohol:NAD+ oxidoreductase (EC 1.1.1.1), no gene assigned.

colanic acid building blocks biosynthesis
- GDP-4-dehydro-D-rhamnose <-> GDP-4-keto-6-L-deoxygalactose in the cytosol. rxn04865 (EC 1.1.1.271), no gene assigned.

adenosylcobalamin biosynthesis II (aerobic)
- S-Adenosyl-homocysteine + H+ + Precorrin 2 -> S-Adenosyl-L-methionine + Precorrin 1 in the cytosol. S-adenosyl-L-methionine:precorrin-1 C-methyltransferase (EC 2.1.1.107), no gene assigned.
- S-Adenosyl-homocysteine + H+ + Precorrin 1 -> S-Adenosyl-L-methionine + UroporphyrinogenIII in the cytosol. S-adenosyl-L-methionine:uroporphyrinogen-III C-methyltransferase (EC 2.1.1.107), no gene assigned.

glycine betaine biosynthesis IV (from glycine)
- S-Adenosyl-L-methionine + Sarcosine -> S-Adenosyl-homocysteine + H+ + Dimethylglycine in the cytosol. S-adenosyl-L-methionine:sarcosine N-methyltransferase (EC 2.1.1.156, 2.1.1.157), no gene assigned.
- S-Adenosyl-homocysteine + H+ + BET -> S-Adenosyl-L-methionine + Dimethylglycine in the cytosol. S-adenosyl-L-methionine:N,N-dimethylglycine N-methyltransferase (EC 2.1.1.157), no gene assigned.

oxalate degradation II
- Oxalate + Formyl-CoA <-> Formate + Oxalyl-CoA in the cytosol. formyl-CoA:oxalate CoA-transferase (EC 2.8.3.16), no gene assigned.

superpathway of L-arginine and L-ornithine degradation
- 4-Aminobutanal -> H2O + 1-Pyrroline in the cytosol. rxn05118 (EC 2.6.1.82), no gene assigned.

long-chain fatty acid activation
- ATP + CoA + H+ + Myristic acid -> PPi + AMP + Myristoyl-CoA in the cytosol. fatty-acid--CoA ligase (tetradecanoate) (EC 6.2.1.3), no gene assigned.

hydrogen oxidation II (aerobic, NAD)
- NAD + H2 -> NADH + H+ in the cytosol. Hydrogen:NAD+ oxidoreductase (EC 1.12.1.2), no gene assigned.

N-Glycan biosynthesis
- GDP-mannose + Dolichyl phosphate <-> GDP + Dolichyl phosphate D-mannose in the cytosol. GDPmannose:dolichyl-phosphate O-beta-D-mannosyltransferase (EC 2.4.1.83), no gene assigned.

S-adenosyl-L-methionine cycle I
- S-Ribosylhomocysteine -> Homocysteine + 4-5-dihydroxy-2-3-pentanedione in the cytosol. S-(5-deoxy-D-ribos-5-yl)-L-homocysteine homocysteine-lyase (EC 4.4.1.21), no gene assigned.

Glycosphingolipid biosynthesis - ganglio series
- H2O + GM2 -> N-Acetyl-D-chondrosamine + GM3 in the cytosol. N-Acetyl-D-galactosaminyl-(N-acetylneuraminyl)-D-galactosyl-D- (EC 3.2.1.52), no gene assigned.

Penicillin and cephalosporin biosynthesis
- H2O + Penam -> H+ + Penicilloic acid in the cytosol. Penicillin hydrolase (EC 3.5.2.6), no gene assigned.

hydrogen oxidation III (anaerobic, NADP)
- NADP + H2 -> NADPH + H+ in the cytosol. hydrogen:NADP+ oxidoreductase (EC 1.12.1.2), no gene assigned.

hypusine biosynthesis
- NADH + 2 H+ + Dehydrospermidine -> NAD + Spermidine in the cytosol. rxn07308 (EC 2.5.1.46), no gene assigned.

UREA CYCLE
- 2 ATP + NH3 + H2CO3 -> 2 ADP + Phosphate + H+ + Carbamoylphosphate in the cytosol. rxn07456 (EC 6.3.5.5), no gene assigned.

vancomycin resistance I
- H2O + Ala-Ala <-> 2 D-Alanine in the cytosol. D-Ala-D-Ala dipeptidase (EC 3.4.13.22, 3.4.17.14), no gene assigned.

Biosynthesis of unsaturated fatty acids
- NADPH + H+ + 3-Oxostearoyl-CoA -> NADP + 3-Hydroxystearoyl-CoA in the cytosol. rxn07573 (EC 1.1.1.-), no gene assigned.

Tropane, piperidine and pyridine alkaloid biosynthesis
- PLCT + (E)-Cinnamoyl-CoA <-> (E)-Cinnamate + (R)-Phenyllactyl-CoA in the cytosol. (E)-cinnamoyl-CoA:(R)-phenyllactate CoA-transferase (EC 2.8.3.17), no gene assigned.

heptadecane biosynthesis
- ATP + H+ + ocdca + ACP <-> PPi + AMP + Octadecanoyl-ACP in the cytosol. acyl-[acyl-carrier-protein] synthetase  (n-C18:0) (EC 6.2.1.20), no gene assigned.

9-decynoate biosynthesis
- ATP + H+ + Decanoate + ACP <-> PPi + AMP + Decanoyl-ACP in the cytosol. acyl-[acyl-carrier-protein] synthetase  (n-C10:0) (EC 6.2.1.20), no gene assigned.

enterobacterial common antigen biosynthesis
- UDP-N-acetylglucosamine + Undecaprenylphosphate <-> UMP + Undecaprenyl diphospho N-acetyl-glucosamine in the cytosol. UDP-N-acetylglucosamine:undecaprenylphosphate N-acetylglucosamine -1-phosphate transferase (EC 2.7.8.33), no gene assigned.

superpathway of cytosolic glycolysis (plants), pyruvate dehydrogenase and TCA cycle
- NAD + CoA + 2-Oxoglutarate -> NADH + CO2 + Succinyl-CoA in the cytosol. 2-Oxogluterate dehydrogenase (EC 1.2.4.2, 1.8.1.4, 2.3.1.61), no gene assigned.

superpathway of fatty acid biosynthesis II (plant)
- NADH + H+ + (2E)-Hexadecenoyl-[acp] -> NAD + Palmitoyl-ACP in the cytosol. enoyl-[acyl-carrier-protein] reductase (NADH) (n-C16:0) (EC 1.3.1.9), no gene assigned.

palmitate biosynthesis I (animals and fungi)
- NADPH + H+ + (2E)-Hexadecenoyl-[acp] -> NADP + Palmitoyl-ACP in the cytosol. enoyl-[acyl-carrier-protein] reductase (NADPH) (n-C16:0) (EC 1.3.1.10), no gene assigned.

superpathway of branched chain amino acid biosynthesis
- NADPH + H+ + 2-Aceto-2-hydroxybutanoate -> NADP + 2,3-Dihydroxy-3-methylvalerate in the cytosol. ketol-acid reductoisomerase (2-Acetolactate) (EC 1.1.1.86), no gene assigned.

spermine and spermidine degradation I
- Acetyl-CoA + Spermidine -> CoA + H+ + N1-Acetylspermidine in the cytosol. Spermidine acetyltransferase (EC 2.3.1.57), no gene assigned.

superpathway of phospholipid biosynthesis I (bacteria)
- Glycerol-3-phosphate + strcoa -> CoA + 1-octadecanoyl-sn-glycerol 3-phosphate in the cytosol. stearoyl-glycerol-3-phosphate O-acyltransferase (EC 2.3.1.15), no gene assigned.

fructoselysine and psicoselysine degradation
- ATP + fructoselysine -> ADP + Fructoselysine 6-phosphate in the cytosol. rxn11510 (EC 2.7.1.-), no gene assigned.

Flavone and flavonol biosynthesis
- H2O + Luteolin 7-O-[beta-D-glucuronosyl-(1->2)-beta-D-glucuronide]-4'-O-beta-D- glucuronide -> Glucuronate + Luteolin 7-O-beta-D-diglucuronide in the cytosol. beta-D-glucuronoside glucuronosohydrolase (EC 3.2.1.31), no gene assigned.

Geraniol degradation
- ATP + H2CO3 + Geranoyl-CoA <-> ADP + Phosphate + H+ + Isohexenyl-glutaconyl-CoA in the cytosol. geranoyl-CoA:carbon-dioxide ligase (ADP-forming) (EC 6.4.1.5), no gene assigned.

1,5-anhydrofructose degradation
- NADPH + H+ + 1,5-Anhydro-D-fructose -> NADP + 1,5-Anhydro-D-mannitol in the cytosol. 1,5-anhydro-D-mannitol:NADP+ oxidoreductase (EC 1.1.1.292), no gene assigned.

Drug metabolism - cytochrome P450
- GSH + Aldophosphamide <-> H2O + 4-Glutathionyl cyclophosphamide in the cytosol. aldophosphamide:glutathione R-transferase (EC 2.5.1.18), no gene assigned.
- H2O + Monoethylglycinexylidide <-> H+ + 2,6-DMA + N-Ethylglycine in the cytosol. Monoethylglycinexylidide amidohydrolase (EC 3.1.1.1), no gene assigned.

Fluorobenzoate degradation
- GSH + R-CN <-> H+ + HCN + R-S-Glutathione in the cytosol. Glutathione S-transferase (EC 2.5.1.18), no gene assigned.

sulfide oxidation III (persulfide dioxygenase)
- H2O + O2 + S-Sulfanylglutathione -> GSH + Sulfite in the cytosol. S-sulfanylglutathione:oxygen oxidoreductase (EC 1.13.11.18), no gene assigned.

ATP biosynthesis
- ADP [cytosol] + Phosphate [cytosol] + 4 H+ [extracellularC] -> H2O [cytosol] + ATP [cytosol] + 3 H+ [cytosol]. ATP synthase (four protons for one ATP) (periplasm) (EC 3.6.3.14, 7.1.2.2), no gene assigned.

L-leucine degradation I
- ADP + Phosphate + Isovaleryl-CoA -> ATP + CoA + Isovaleric acid in the cytosol. 4-Methyl-2-oxopentanoate:NAD+ oxidoreductase (EC 1.2.1.25), no gene assigned.